# Phosphatidylcholine Biosynthesis PC(20:2(11Z,14Z)/15:0) (SMP0166514)

Organism: Rattus norvegicus
Category: Metabolite Pathway / Metabolic

## Description
Phosphatidylcholines (PC) are a class of phospholipids that incorporate a phosphocholine headgroup into a diacylglycerol backbone. They are the most abundant phospholipid in eukaryotic cell membranes and has both structural and signalling roles. In eukaryotes, there exist two phosphatidylcholine biosynthesis pathways: the Kennedy pathway and the methylation pathway. The Kennedy pathway begins with the direct phosphorylation of free choline into phosphocholine followed by conversion into CDP-choline and subsequently phosphatidylcholine. It is the major synthesis route in animals. The methylation pathway involves the 3 successive methylations of phosphatidylethanolamine to form phosphatidylcholine. The first reaction of the Kennedy pathway involves the cytosol-localized enzyme choline/ethanolamine kinase catalyzing the conversion of choline into phosphocholine. Second, choline-phosphate cytidylyltransferase, localized to the endoplasmic reticulum membrane, catalyzes the conversion of phosphocholine to CDP-choline. Last, choline/ethanolaminephosphotransferase catalyzes phosphatidylcholine biosynthesis from CDP-choline. It requires either magnesium or manganese ions as cofactors. A parallel Kennedy pathway forms phosphatidylethanolamine from ethanolamine - the only difference being a different enzyme, ethanolamine-phosphate cytidylyltransferase, catalyzing the second step. Phosphatidylethanolamine is also synthesized from phosphatidylserine in the mitochondrial membrane by phosphatidylserine decarboxylase. Phosphatidylethanolamine funnels into the methylation pathway in which phosphatidylethanolamine N-methyltransferase (PEMT) then catalyzes three sequential N-methylation steps to convert phosphatidylethanolamine to phosphatidylcholine. PEMT uses S-adenosyl-L-methionine as a methyl donor.

## Proteins
Ethanolamine-phosphate cytidylyltransferase (Pcyt2, Q6AZ30); Ethanolamine-phosphate cytidylyltransferase (Pcyt2, O88637); Phosphatidylethanolamine N-methyltransferase (Pemt, Q08388); Phosphatidylethanolamine N-methyltransferase (Pemt, Q5BK89); Choline-phosphate cytidylyltransferase; Choline/ethanolamine kinase; Choline/EthanolaminePhosphoTransferase

## Genes in the diagram
Pcyt1b, Etnk2, Selenoi, Pisd

## Metabolites
Adenosine diphosphate; Adenosine triphosphate; Carbon dioxide; CDP-Choline; CDP-ethanolamine; Choline; Cytidine monophosphate; Cytidine triphosphate; DG(20:2(11Z,14Z)/15:0/0:0); Ethanolamine; Hydrogen Ion; O-Phosphoethanolamine; PC(20:2(11Z,14Z)/15:0); PE(20:2(11Z,14Z)/15:0); PE-NMe(20:2(11Z,14Z)/15:0); PE-NMe2(20:2(11Z,14Z)/15:0); Phosphorylcholine; PS(20:2(11Z,14Z)/15:0); Pyrophosphate; S-Adenosylhomocysteine; S-Adenosylmethionine

## Reactions among these elements
1. Ethanolamine + Adenosine triphosphate => O-Phosphoethanolamine + Adenosine diphosphate + Hydrogen Ion; catalysed by Choline/ethanolamine kinase (Chka)
2. Cytidine triphosphate + O-Phosphoethanolamine => Pyrophosphate + CDP-ethanolamine; catalysed by Ethanolamine-phosphate cytidylyltransferase (Pcyt2)
3. CDP-ethanolamine + DG(20:2(11Z,14Z)/15:0/0:0) => Cytidine monophosphate + PE(20:2(11Z,14Z)/15:0); catalysed by Choline/ethanolaminephosphotransferase
4. S-Adenosylmethionine + PE(20:2(11Z,14Z)/15:0) => S-Adenosylhomocysteine + PE-NMe(20:2(11Z,14Z)/15:0); catalysed by Phosphatidylethanolamine N-methyltransferase
5. PE-NMe(20:2(11Z,14Z)/15:0) + S-Adenosylmethionine => PE-NMe2(20:2(11Z,14Z)/15:0) + S-Adenosylhomocysteine; catalysed by Phosphatidylethanolamine N-methyltransferase
6. S-Adenosylmethionine + PE-NMe2(20:2(11Z,14Z)/15:0) => S-Adenosylhomocysteine + PC(20:2(11Z,14Z)/15:0); catalysed by Phosphatidylethanolamine N-methyltransferase
7. Choline + Adenosine triphosphate => Phosphorylcholine + Adenosine diphosphate; catalysed by Choline/ethanolamine kinase (Chka)
8. Phosphorylcholine + Cytidine triphosphate + Hydrogen Ion => CDP-Choline + Pyrophosphate; catalysed by Choline-phosphate cytidylyltransferase (Pcyt1a)
9. CDP-Choline + DG(20:2(11Z,14Z)/15:0/0:0) => Cytidine monophosphate + Hydrogen Ion + PC(20:2(11Z,14Z)/15:0); catalysed by Choline/ethanolaminephosphotransferase
10. Phosphorylcholine => CDP-Choline; catalysed by Choline-phosphate cytidylyltransferase A (Pcyt2)
11. PS(20:2(11Z,14Z)/15:0) => PE(20:2(11Z,14Z)/15:0) + Carbon dioxide; catalysed by Phosphatidylserine decarboxylase

## References
PMID 10493918, PMID 15489334, PMID 22673903, PMID 15057822, PMID 15632090